One subsystem of iCEL1314 (WalhoutLab/eFPA), a genome-scale metabolic model of an organism or community that the file does not name: 3 reactions and 3 genes.

1. RM01360, EC 4.1.3.4
   Hydroxymethylglutaryl-CoA => Acetyl-CoA + Acetoacetate  (mitochondrion)
   Genes: Y71G12B.10

2. RM00410, EC 2.8.3.5
   Succinyl-CoA + Acetoacetate <=> Succinate + Acetoacetyl-CoA  (mitochondrion)
   Genes: C05C10.3

3. RC01978, EC 2.3.3.10
   H2O + Acetyl-CoA + Acetoacetyl-CoA => H+ + CoA + Hydroxymethylglutaryl-CoA  (cytosol)
   Genes: hmgs-1

Subsystem: Synthesis and degradation of ketone bodies